Cardiolipin Biosynthesis CL(8:0/12:0/15:0/i-20:0) (SMP0227096)

Organism: Homo sapiens
Category: Metabolite Pathway / Metabolic

Reactions among these elements:
1. Dihydroxyacetone phosphate + NADH => Glycerol 3-phosphate + NAD; catalysed by Glycerol-3-phosphate dehydrogenase [NAD(+)], cytoplasmic (GPD1)
2. Octanoyl-CoA + Glycerol 3-phosphate => Coenzyme A + LysoPA(8:0/0:0); catalysed by Glycerol-3-phosphate acyltransferase (GPAM)
3. LysoPA(8:0/0:0) + Lauroyl-CoA => Coenzyme A + PA(8:0/12:0); catalysed by 1-Acyl-sn-glycerol-3-phosphate acyltransferase epsilon

Proteins:
Glycerol-3-phosphate dehydrogenase [NAD(+)], cytoplasmic (GPD1, P21695); 1-Acyl-sn-glycerol-3-phosphate acyltransferase epsilon (AGPAT5, Q9NUQ2); Phosphatidate cytidylyltransferase 2 (CDS2, O95674); CDP-diacylglycerol--glycerol-3-phosphate 3-phosphatidyltransferase, mitochondrial (PGS1, Q32NB8); Phosphatidylglycerophosphatase and protein-tyrosine phosphatase 1 (PTPMT1, Q8WUK0); Cardiolipin synthase (CRLS1, Q9UJA2); Glycerol-3-phosphate acyltransferase

Genes in the diagram:
GPAM

Metabolites:
Coenzyme A; Cytidine monophosphate; Cytidine triphosphate; Dihydroxyacetone phosphate; Glycerol 3-phosphate; Hydrogen Ion; Lauroyl-CoA; LysoPA(8:0/0:0); NAD; NADH; Octanoyl-CoA; PA(8:0/12:0); PG(16:0/16:0); Phosphate; Pyrophosphate; Water

Description:
Cardiolipin (CL) is an important component of the inner mitochondrial membrane where it constitutes about 20% of the total lipid composition. It is essential for the optimal function of numerous enzymes that are involved in mitochondrial energy metabolism (Wikipedia). Cardiolipin biosynthesis occurs mainly in the mitochondria, but there also exists an alternative synthesis route for CDP-diacylglycerol that takes place in the endoplasmic reticulum. This second route may supplement this pathway. All membrane-localized enzymes are coloured dark green in the image. First, dihydroxyacetone phosphate (or glycerone phosphate) from glycolysis is used by the cytosolic enzyme glycerol-3-phosphate dehydrogenase [NAD(+)] to synthesize sn-glycerol 3-phosphate. Second, the mitochondrial outer membrane enzyme glycerol-3-phosphate acyltransferase esterifies an acyl-group to the sn-1 position of sn-glycerol 3-phosphate to form 1-acyl-sn-glycerol 3-phosphate (lysophosphatidic acid or LPA). Third, the enzyme 1-acyl-sn-glycerol-3-phosphate acyltransferase converts LPA into phosphatidic acid (PA or 1,2-diacyl-sn-glycerol 3-phosphate) by esterifying an acyl-group to the sn-2 position of the glycerol backbone. PA is then transferred to the inner mitochondrial membrane to continue cardiolipin synthesis. Fourth, magnesium-dependent phosphatidate cytidylyltransferase catalyzes the conversion of PA into CDP-diacylglycerol. Fifth, CDP-diacylglycerol--glycerol-3-phosphate 3-phosphatidyltransferase synthesizes phosphatidylglycerophosphate (PGP). Sixth, phosphatidylglycerophosphatase and protein-tyrosine phosphatase dephosphorylates PGP to form phosphatidylglycerol (PG). Last, cardiolipin synthase catalyzes the synthesis of cardiolipin by transferring a phosphatidyl group from a second CDP-diacylglycerol to PG. It requires a divalent metal cation cofactor.

References:
PMID 16678169, PMID 21173190, PMID 22409430, PMID 16460752, PMID 24549054, PMID 7772607, PMID 14702039, PMID 17974005